Path2Models BMID000000140570: Reactions with no subsystem (part 5 of 6)
Organism: Sphingobium japonicum (strain NBRC 101211 / UT26S)
869 reactions and 783 genes.

reaction | equation | compartment | EC | gene rule | PMID
MNXR36846_i | DNA ⇌ DNA + a nucleoside monophosphate | intracellular | 3.1.11.2 | MetaCyc_GHEL_2717_MONOMER or MetaCyc_GHEL_3564_MONOMER | -
MNXR36848_i | a nucleoside monophosphate ⇌ RNase II degradation substrate mRNA | intracellular | 3.1.13.1 | MetaCyc_GHEL_275_MONOMER or MetaCyc_GHEL_779_MONOMER or MetaCyc_GHEL_2341_MONOMER | -
MNXR37998_i | a tRNA precursor with a 5' extension and a long 3' trailer ⇌ a tRNA precursor with a 5' extension and a short 3' extension + a nucleoside monophosphate | intracellular | 3.1.13.1 | MetaCyc_GHEL_275_MONOMER or MetaCyc_GHEL_779_MONOMER or MetaCyc_GHEL_2341_MONOMER | -
MNXR38001_i | a tRNA precursor with a 5' extension and a short 3' extension ⇌ a tRNA precursor with a 5' extension + a nucleoside monophosphate | intracellular | 3.1.13.5 | MetaCyc_GHEL_3347_MONOMER | -
MNXR37944_i | a tRNA precursor with a 5' extension and a long 3' trailer ⇌ a tRNA precursor with a 5' extension + a nucleoside monophosphate | intracellular | 3.1.13.1 | MetaCyc_GHEL_2341_MONOMER | -
MNXR24308_i | a tRNA precursor with a 5' extension ⇌ a single-stranded RNA + an uncharged tRNA | intracellular | 3.1.26.5 | MetaCyc_GHEL_275_MONOMER or MetaCyc_GHEL_774_MONOMER or MetaCyc_GHEL_779_MONOMER | -
MNXR24321_i | RNase E mRNA processing substrate ⇌ RNase E processing product mRNA + a single-stranded RNA | intracellular | 3.1.26.12 | MetaCyc_GHEL_275_MONOMER or MetaCyc_GHEL_779_MONOMER | -
MNXR19661_i | RNase E degradation substrate mRNA ⇌ a single-stranded RNA | intracellular | 3.1.26.12 | MetaCyc_GHEL_275_MONOMER or MetaCyc_GHEL_779_MONOMER | -
MNXR24322_i | 5S rRNA + 2 a single-stranded RNA ⇌ 9S rRNA | intracellular | 3.1.26.12 | MetaCyc_GHEL_275_MONOMER or MetaCyc_GHEL_779_MONOMER | -
MNXR19665_i | a tRNA precursor with a 5' extension and a short 3' extension ⇌ a single-stranded RNA + a tRNA precursor with a short 3' extension | intracellular | 3.1.26.5 | MetaCyc_GHEL_275_MONOMER or MetaCyc_GHEL_774_MONOMER or MetaCyc_GHEL_779_MONOMER | -
MNXR19663_i | RNase III mRNA processing substrate ⇌ RNase III processing product mRNA + 2 a single-stranded RNA | intracellular | 3.1.26.3 | MetaCyc_GHEL_275_MONOMER or MetaCyc_GHEL_779_MONOMER or MetaCyc_GHEL_1740_MONOMER or MetaCyc_GHEL_3179_MONOMER or MetaCyc_GHEL_3347_MONOMER | -
MNXR24323_i | RNase G degradation substrate mRNA ⇌ 2 a single-stranded RNA | intracellular | 3.1.26.12 | MetaCyc_GHEL_275_MONOMER or MetaCyc_GHEL_779_MONOMER | -
MNXR38002_i | a tRNA precursor with a short 3' extension ⇌ an uncharged tRNA + a nucleoside monophosphate | intracellular | 3.1.13.5 | MetaCyc_GHEL_3347_MONOMER | -
MNXR38000_i | ribonucleoside diphosphate + an uncharged tRNA ⇌ a tRNA precursor with a short 3' extension + phosphate | intracellular | 2.7.7.56 | MetaCyc_GHEL_1502_MONOMER or MetaCyc_GHEL_1083_MONOMER | -
MNXR38004_i | a nucleoside monophosphate ⇌ mutated tRNA | intracellular | 3.1.13.1 | MetaCyc_GHEL_2341_MONOMER | -
MNXR62054_i | H2O + a dinucleotide (nucleic acid) ⇌ 2 H(+) + 2 a nucleoside monophosphate | intracellular | 3.6.1.9 | MetaCyc_GHEL_1818_MONOMER | -
MNXR36946_i | H2O + ribonucleoside triphosphate ⇌ H(+) + diphosphate(3-) + a nucleoside monophosphate | intracellular | 3.6.1.19 | MetaCyc_GHEL_1052_MONOMER or MetaCyc_GHEL_1694_MONOMER | -
MNXR61637_i | H2O + single-stranded DNA ⇌ a single-stranded oligodeoxyribonucleotide + a nucleoside monophosphate | intracellular | 3.1.11.6 | MetaCyc_GHEL_3399_MONOMER or MetaCyc_GHEL_3502_MONOMER | -
MNXR61655_i | H2O + a RNA-DNA hybrid ⇌ DNA + a nucleoside monophosphate | intracellular | 3.1.26.4 | MetaCyc_GHEL_2794_MONOMER or MetaCyc_GHEL_2870_MONOMER | -
MNXR37948_i | DNA ⇌ a nucleoside monophosphate | intracellular | 3.1.11.- | MetaCyc_GHEL_5_MONOMER | -
MNXR36914_i | DNA + 2,6-diamino-5-formamido-4-hydroxypyrimidine ⇌ a DNA containing ring-opened 7-methylguanine + H2O | intracellular | 3.2.2.23 | MetaCyc_GHEL_835_MONOMER | -
MNXR61738_i | DNA + an alkylated nucleobase ⇌ an alkylated DNA + H2O | intracellular | 3.2.2.21 | MetaCyc_GHEL_815_MONOMER | -
MNXR64146_i | diphosphate(3-) + AMP + a (R)-2-hydroxy straight chain 2,3,4-saturated fatty acyl CoA ⇌ CoA + ATP + a (R)-2-hydroxy straight chain 2,3,4-saturated fatty acid | intracellular | 6.2.1.- | - | -
MNXR63860_i | H(+) + MoO2-molybdopterin cofactor + GTP ⇌ diphosphate(3-) + Mo(VI)-molybdopterin guanine dinucleotide | intracellular | 2.7.7.77 | MetaCyc_GHEL_4311_MONOMER or MetaCyc_GHEL_2110_MONOMER or MetaCyc_GHEL_2902_MONOMER | -
2,3-dihydroxybenzoate:L-serine ligase | 3 H(+) + 6 diphosphate(3-) + 6 AMP + enterobactin ⇌ 6 ATP + 3 2,3-dihydroxybenzoate + 3 L-serine | intracellular | 6.3.2.14 | MetaCyc_GHEL_1522_MONOMER | -
MNXR24844_i | ATP + a tRNA precursor + 2 CTP(3-) ⇌ 3 diphosphate(3-) + a tRNA containing a 3' CCA end | intracellular | 2.7.7.72 | MetaCyc_GHEL_1502_MONOMER | -
MNXR63945_i | H(+) + diphosphate(3-) + GTP ⇌ H(+) + guanosine 3'-diphosphate 5'-triphosphate + H2O | intracellular | 3.1.7.2 | MetaCyc_GHEL_2981_MONOMER | -
MNXR20176_i | a biotinylated [BCCP monomer] + diphosphate(3-) + AMP ⇌ a [biotin-carboxyl-carrier protein monomer] + ATP + biotin | intracellular | 6.3.4.15 | MetaCyc_GHEL_1357_MONOMER | -
MNXR20224_i | acetate + ATP + a [citrate-lyase] (thiol form) ⇌ diphosphate(3-) + AMP + a [citrate-lyase] (acetyl form) | intracellular | 6.2.1.22 | - | -
MNXR19391_i | S-acetylphosphopantotheine(2-) + a [citrate-lyase] (thiol form) ⇌ D-pantetheine 4'-phosphate + a [citrate-lyase] (acetyl form) | intracellular | 2.3.1.49 | - | -
MNXR20227_i | 6 H2O + a [citrate-lyase] (acetyl form) ⇌ 6 acetate + a [citrate-lyase] (thiol form) | intracellular | 3.1.2.16 | - | -
citrate oxaloacetate-lyase (forming acetate from the pro-S carboxymethyl group of citrate) | citrate ⇌ acetate + oxaloacetate | intracellular | 4.1.3.6 | SJA_C1_23840 or SJA_C1_26890 or SJA_C1_08950 or MetaCyc_GHEL_2430_MONOMER or MetaCyc_GHEL_2738_MONOMER | -
O3-acetyl-L-serine:thiosulfate 2-amino-2-carboxyethyltransferase (reducing, L-cysteine-forming) | H(+) + thioredoxin + trioxidosulfanidosulfate(1-) + O-acetyl-L-serine zwitterion ⇌ thioredoxin disulfide + acetate + L-cysteine zwitterion + HSO(3)(-) | intracellular | 2.5.1.47, 2.5.1.49, 4.2.99.8 | SJA_C1_10190 or SJA_C1_28050 | -
O3-Acetyl-L-serine acetate-lyase (adding hydrogen sulfide) | 2 H(+) + acetate + L-selenocysteine zwitterion ⇌ H(+) + O-acetyl-L-serine zwitterion + hydrogen selenide | intracellular | 2.5.1.47 | MetaCyc_GHEL_1035_MONOMER or MetaCyc_GHEL_2856_MONOMER | -
MNXR20229_i | citrate + a [citrate-lyase] (acetyl form) ⇌ a [citrate-lyase] (citryl form) + acetate | intracellular | 2.8.3.10 | MetaCyc_GHEL_2430_MONOMER or MetaCyc_GHEL_2738_MONOMER | -
MNXR20228_i | oxaloacetate + a [citrate-lyase] (acetyl form) ⇌ a [citrate-lyase] (citryl form) | intracellular | 4.1.3.34 | MetaCyc_GHEL_2430_MONOMER or MetaCyc_GHEL_2738_MONOMER | -
MNXR62832_i | H2O + N-acetyl-9-O-acetylneuraminate ⇌ H(+) + acetate + N-acetylneuraminate | intracellular | 3.1.1.53 | MetaCyc_GHEL_3823_MONOMER | -
MNXR62831_i | H2O + N-acetyl-4-O-acetylneuraminate ⇌ H(+) + acetate + N-acetylneuraminate | intracellular | 3.1.1.53 | MetaCyc_GHEL_3823_MONOMER | -
MNXR21031_i | (5-hydroxyindol-3-yl)acetaldehyde + L-cysteine zwitterion ⇌ 5-hydroxyindole thiazolidine carboxylate + H2O | intracellular | - | - | -
MNXR23192_i | H(+) + HSO(3)(-) ⇌ HSO(3)(-) | intracellular | - | - | -
MNXR63944_i | H(+) + thioredoxin disulfide + HSO(3)(-) + hydrogen sulfide ⇌ thioredoxin + trioxidosulfanidosulfate(1-) | intracellular | 2.8.1.- | MetaCyc_GHEL_702_MONOMER | -
MNXR64198_i | thioredoxin ⇌ thioredoxin disulfide + 2 e(-) | intracellular | - | - | -
MNXR63596_i | thioredoxin + a protein-L-methionine-(S)-S-oxide ⇌ thioredoxin disulfide + H2O + L-methionine zwitterion | intracellular | 1.8.4.11 | MetaCyc_GHEL_831_MONOMER or MetaCyc_GHEL_1270_MONOMER | -
MNXR61744_i | H2O + a protein with N-terminal methionine ⇌ L-methionine zwitterion + a peptide | intracellular | 3.4.11.18 | MetaCyc_GHEL_1967_MONOMER | -
MNXR61474_i | thioredoxin + a protein-L-methionine-(R)-S-oxide ⇌ thioredoxin disulfide + H2O + L-methionine zwitterion | intracellular | 1.8.4.12 | MetaCyc_GHEL_39_MONOMER or MetaCyc_GHEL_316_MONOMER | -
2'-Deoxyribonucleoside diphosphate:oxidized-thioredoxin 2'-oxidoreductase | thioredoxin + ribonucleoside diphosphate ⇌ thioredoxin disulfide + H2O + 2'-deoxyribonucleoside diphosphate | intracellular | 1.17.4.1 | MetaCyc_GHEL_3277_MONOMER or MetaCyc_GHEL_3279_MONOMER | -
MNXR61742_i | protein polypeptide chain ⇌ a peptide | intracellular | 3.4.11.15, 3.4.11.20, 3.4.11.21, 3.4.11.3, 3.4.11.6, 3.4.18.1, 3.4.21.-, 3.4.21.1, 3.4.21.10, 3.4.21.100, 3.4.21.102, 3.4.21.103, 3.4.21.106, 3.4.21.107, 3.4.21.108, 3.4.21.109, 3.4.21.112, 3.4.21.117, 3.4.21.118, 3.4.21.12, 3.4.21.19, 3.4.21.2, 3.4.21.20, 3.4.21.25, 3.4.21.26, 3.4.21.3, 3.4.21.34, 3.4.21.35, 3.4.21.36, 3.4.21.37, 3.4.21.39, 3.4.21.4, 3.4.21.48, 3.4.21.49, 3.4.21.50, 3.4.21.53, 3.4.21.57, 3.4.21.59, 3.4.21.61, 3.4.21.62, 3.4.21.63, 3.4.21.64, 3.4.21.65, 3.4.21.66, 3.4.21.67, 3.4.21.70, 3.4.21.71, 3.4.21.76, 3.4.21.78, 3.4.21.79, 3.4.21.80, 3.4.21.81, 3.4.21.82, 3.4.21.90, 3.4.21.91, 3.4.21.92, 3.4.21.93, 3.4.21.94, 3.4.21.96, 3.4.21.97, 3.4.21.99, 3.4.22.1, 3.4.22.10, 3.4.22.15, 3.4.22.16, 3.4.22.2, 3.4.22.25, 3.4.22.27, 3.4.22.3, 3.4.22.30, 3.4.22.31, 3.4.22.32, 3.4.22.33, 3.4.22.34, 3.4.22.35, 3.4.22.37, 3.4.22.38, 3.4.22.39, 3.4.22.41, 3.4.22.42, 3.4.22.43, 3.4.22.44, 3.4.22.46, 3.4.22.47, 3.4.22.48, 3.4.22.50, 3.4.22.51, 3.4.22.52, 3.4.22.6, 3.4.22.67, 3.4.22.7, 3.4.22.8, 3.4.23.1, 3.4.23.12, 3.4.23.16, 3.4.23.18, 3.4.23.19, 3.4.23.2, 3.4.23.20, 3.4.23.21, 3.4.23.22, 3.4.23.23, 3.4.23.24, 3.4.23.25, 3.4.23.26, 3.4.23.28, 3.4.23.29, 3.4.23.3, 3.4.23.30, 3.4.23.31, 3.4.23.32, 3.4.23.34, 3.4.23.40, 3.4.23.41, 3.4.23.42, 3.4.23.44, 3.4.23.47, 3.4.23.49, 3.4.23.5, 3.4.24.1, 3.4.24.11, 3.4.24.12, 3.4.24.15, 3.4.24.17, 3.4.24.18, 3.4.24.20, 3.4.24.21, 3.4.24.22, 3.4.24.23, 3.4.24.24, 3.4.24.25, 3.4.24.26, 3.4.24.27, 3.4.24.28, 3.4.24.29, 3.4.24.30, 3.4.24.31, 3.4.24.33, 3.4.24.34, 3.4.24.35, 3.4.24.36, 3.4.24.37, 3.4.24.38, 3.4.24.39, 3.4.24.40, 3.4.24.41, 3.4.24.42, 3.4.24.43, 3.4.24.44, 3.4.24.45, 3.4.24.46, 3.4.24.47, 3.4.24.48, 3.4.24.49, 3.4.24.50, 3.4.24.51, 3.4.24.52, 3.4.24.53, 3.4.24.54, 3.4.24.6, 3.4.24.60, 3.4.24.61, 3.4.24.62, 3.4.24.63, 3.4.24.65, 3.4.24.66, 3.4.24.67, 3.4.24.69, 3.4.24.72, 3.4.24.73, 3.4.24.74, 3.4.24.78, 3.4.24.81, 3.4.24.83, 3.4.24.85, 3.4.25.1, 5.3.4.1 | MetaCyc_GHEL_462_MONOMER or MetaCyc_GHEL_731_MONOMER or MetaCyc_GHEL_914_MONOMER or MetaCyc_GHEL_1039_MONOMER or MetaCyc_GHEL_1972_MONOMER or MetaCyc_GHEL_2085_MONOMER or MetaCyc_GHEL_2340_MONOMER or MetaCyc_GHEL_2729_MONOMER or MetaCyc_GHEL_2739_MONOMER or MetaCyc_GHEL_1978_MONOMER or MetaCyc_GHEL_280_MONOMER or MetaCyc_GHEL_2929_MONOMER or MetaCyc_GHEL_588_MONOMER or MetaCyc_GHEL_2209_MONOMER or MetaCyc_GHEL_4286_MONOMER or MetaCyc_GHEL_95_MONOMER or MetaCyc_GHEL_96_MONOMER | -
MNXR61752_i | dipeptide ⇌ a peptide | intracellular | 3.4.14.1 | MetaCyc_GHEL_1916_MONOMER or MetaCyc_GHEL_1917_MONOMER | -
MNXR61801_i | a cleaved type IV prepillin + a peptide ⇌ a type IV prepillin | intracellular | 3.4.23.43 | MetaCyc_GHEL_2389_MONOMER | -
MNXR61739_i | H2O + a peptide ⇌ an L-amino acid + a peptide | intracellular | 3.4.11.1, 3.4.11.14, 3.4.11.16, 3.4.11.9, 3.4.16.5, 3.4.17.1, 3.4.17.18, 3.4.17.19 | MetaCyc_GHEL_2128_MONOMER or MetaCyc_GHEL_2225_MONOMER or MetaCyc_GHEL_3495_MONOMER or MetaCyc_GHEL_2600_MONOMER or MetaCyc_GHEL_705_MONOMER or MetaCyc_GHEL_159_MONOMER or MetaCyc_GHEL_1070_MONOMER | -
MNXR61958_i | 5-L-glutamyl amino acid + a peptide ⇌ a (5-L-glutamyl)-L-peptide + an L-amino acid | intracellular | 2.3.2.2 | MetaCyc_GHEL_3769_MONOMER or MetaCyc_GHEL_3771_MONOMER or MetaCyc_GHEL_3460_MONOMER | -
MNXR61741_i | H2O + protein polypeptide chain ⇌ an L-amino acid + a peptide | intracellular | 3.4.11.-, 3.4.11.13, 3.4.11.22, 3.4.11.23 | MetaCyc_GHEL_2128_MONOMER or MetaCyc_GHEL_2225_MONOMER or MetaCyc_GHEL_3495_MONOMER or MetaCyc_GHEL_1281_MONOMER | -
MNXR61750_i | dipeptide ⇌ 2 an L-amino acid | intracellular | 3.4.13.19 | MetaCyc_GHEL_2156_MONOMER | -
MNXR61783_i | oligopeptide ⇌ a peptide | intracellular | 3.4.21.83, 3.4.24.16, 3.4.24.70 | MetaCyc_GHEL_462_MONOMER or MetaCyc_GHEL_731_MONOMER or MetaCyc_GHEL_914_MONOMER or MetaCyc_GHEL_1972_MONOMER or MetaCyc_GHEL_2085_MONOMER or MetaCyc_GHEL_2340_MONOMER or MetaCyc_GHEL_2739_MONOMER or MetaCyc_GHEL_160_MONOMER or MetaCyc_GHEL_2554_MONOMER or MetaCyc_GHEL_4146_MONOMER | -
MNXR61747_i | L-proline + a peptide ⇌ a L-prolyl peptide + H2O | intracellular | 3.4.11.5 | MetaCyc_GHEL_749_MONOMER | -
MNXR61786_i | H2O + a peptide with a leader sequence ⇌ a leader sequence + a peptide | intracellular | 3.4.21.89 | MetaCyc_GHEL_677_MONOMER or MetaCyc_GHEL_1739_MONOMER | -
MNXR61807_i | H2O + protein polypeptide chain ⇌ a peptide | intracellular | 3.4.24.-, 3.4.24.55, 3.4.24.76, 3.4.24.77 | MetaCyc_GHEL_462_MONOMER or MetaCyc_GHEL_731_MONOMER or MetaCyc_GHEL_914_MONOMER or MetaCyc_GHEL_1972_MONOMER or MetaCyc_GHEL_2085_MONOMER or MetaCyc_GHEL_2340_MONOMER or MetaCyc_GHEL_2739_MONOMER | -
MNXR61809_i | H2O + a O-sialoglycoprotein ⇌ a peptide | intracellular | 3.4.24.57 | MetaCyc_GHEL_325_MONOMER | -
MNXR61806_i | H2O + peptidoglycan ⇌ N-acetylmuramate + a peptide | intracellular | 3.4.24.32, 3.5.1.28 | MetaCyc_GHEL_10_MONOMER or MetaCyc_GHEL_780_MONOMER or MetaCyc_GHEL_1064_MONOMER | -
MNXR55347_i | diphosphate(3-) + AMP + α-linolenoyl-CoA ⇌ CoA + ATP + alpha-linolenate | intracellular | 6.2.1.3 | MetaCyc_GHEL_3985_MONOMER or MetaCyc_GHEL_211_MONOMER or MetaCyc_GHEL_244_MONOMER or MetaCyc_GHEL_394_MONOMER or MetaCyc_GHEL_1427_MONOMER or MetaCyc_GHEL_336_MONOMER or MetaCyc_GHEL_1269_MONOMER or MetaCyc_GHEL_3389_MONOMER | -
MNXR62726_i | diphosphate(3-) + AMP + eicosapentaenoyl-CoA ⇌ CoA + all-cis-5,8,11,14,17-icosapentaenoate + ATP | intracellular | 6.2.1.3 | MetaCyc_GHEL_3985_MONOMER or MetaCyc_GHEL_211_MONOMER or MetaCyc_GHEL_244_MONOMER or MetaCyc_GHEL_394_MONOMER or MetaCyc_GHEL_1427_MONOMER or MetaCyc_GHEL_336_MONOMER or MetaCyc_GHEL_1269_MONOMER or MetaCyc_GHEL_3389_MONOMER | -
MNXR1994_i | caprate + CoA + ATP ⇌ diphosphate(3-) + AMP + decanoyl-CoA | intracellular | 6.2.1.3 | MetaCyc_GHEL_3985_MONOMER or MetaCyc_GHEL_211_MONOMER or MetaCyc_GHEL_244_MONOMER or MetaCyc_GHEL_394_MONOMER or MetaCyc_GHEL_1427_MONOMER | -
RXN66-483 | a 2-methyl branched 2,3,4-saturated fatty acid: + CoA + ATP ⇌ a 2-methyl branched 2,3,4-saturated fatty acyl-CoA: + diphosphate(3-) + AMP | intracellular | - | MetaCyc_GHEL_3985_MONOMER or MetaCyc_GHEL_211_MONOMER or MetaCyc_GHEL_244_MONOMER or MetaCyc_GHEL_394_MONOMER or MetaCyc_GHEL_1427_MONOMER | -
MNXR2015_i | diphosphate(3-) + AMP + linoleoyl-CoA(4-) ⇌ CoA + linoleate + ATP | intracellular | 6.2.1.3 | MetaCyc_GHEL_3985_MONOMER or MetaCyc_GHEL_211_MONOMER or MetaCyc_GHEL_244_MONOMER or MetaCyc_GHEL_394_MONOMER or MetaCyc_GHEL_1427_MONOMER or MetaCyc_GHEL_336_MONOMER or MetaCyc_GHEL_1269_MONOMER or MetaCyc_GHEL_3389_MONOMER | -
MNXR22988_i | diphosphate(3-) + AMP + acyl-CoA ⇌ CoA + ATP + oleate | intracellular | 6.2.1.3 | MetaCyc_GHEL_3985_MONOMER or MetaCyc_GHEL_211_MONOMER or MetaCyc_GHEL_244_MONOMER or MetaCyc_GHEL_394_MONOMER or MetaCyc_GHEL_1427_MONOMER or MetaCyc_GHEL_336_MONOMER or MetaCyc_GHEL_1269_MONOMER or MetaCyc_GHEL_3389_MONOMER | -
MNXR2010_i | diphosphate(3-) + AMP + oleoyl-CoA(4-) ⇌ CoA + ATP + oleate | intracellular | 6.2.1.3 | MetaCyc_GHEL_3985_MONOMER or MetaCyc_GHEL_211_MONOMER or MetaCyc_GHEL_244_MONOMER or MetaCyc_GHEL_394_MONOMER or MetaCyc_GHEL_1427_MONOMER or MetaCyc_GHEL_336_MONOMER or MetaCyc_GHEL_1269_MONOMER or MetaCyc_GHEL_3389_MONOMER | -
MNXR22237_i | H2O + an all-trans-retinyl ester ⇌ oleate + all-trans-retinol | intracellular | 3.1.1.1 | MetaCyc_GHEL_3828_MONOMER | -
MNXR55353_i | diphosphate(3-) + (Z)-15-tetracosenoyl-CoA + AMP ⇌ CoA + ATP + nervonate | intracellular | 6.2.1.3 | MetaCyc_GHEL_3985_MONOMER or MetaCyc_GHEL_211_MONOMER or MetaCyc_GHEL_244_MONOMER or MetaCyc_GHEL_394_MONOMER or MetaCyc_GHEL_1427_MONOMER or MetaCyc_GHEL_336_MONOMER or MetaCyc_GHEL_1269_MONOMER or MetaCyc_GHEL_3389_MONOMER | -
MNXR14612_i | diphosphate(3-) + RNA ⇌ RNA + ribonucleoside triphosphate | intracellular | 2.7.7.48, 2.7.7.6 | MetaCyc_GHEL_590_MONOMER or MetaCyc_GHEL_1029_MONOMER or MetaCyc_GHEL_1030_MONOMER | -
MNXR17217_i | RNA + ribonucleoside diphosphate ⇌ RNA + phosphate | intracellular | 2.7.7.56, 2.7.7.8 | MetaCyc_GHEL_1649_MONOMER or MetaCyc_GHEL_1502_MONOMER or MetaCyc_GHEL_1083_MONOMER | -
MNXR61660_i | RNA + H2O ⇌ a 3' phosphooligonucleotide + nucleoside 3'-phosphate | intracellular | 3.1.27.1, 3.1.27.5 | MetaCyc_GHEL_275_MONOMER or MetaCyc_GHEL_779_MONOMER | -
ATP:nucleoside-diphosphate phosphotransferase | H(+) + ATP + ribonucleoside diphosphate ⇌ ribonucleoside triphosphate + ADP | intracellular | 2.7.4.6 | MetaCyc_GHEL_2598_MONOMER | -
MNXR63932_i | H(+) + a 1,2-diacylglycerol-3-phosphate + CTP(3-) ⇌ diphosphate(3-) + a CDP-2,3,4-saturated-diacylglycerol | intracellular | 2.7.7.41 | MetaCyc_GHEL_2457_MONOMER | -
RXN66-484 | pristanate + CoA + ATP ⇌ pristanoyl-CoA + diphosphate(3-) + AMP | intracellular | - | MetaCyc_GHEL_3985_MONOMER or MetaCyc_GHEL_211_MONOMER or MetaCyc_GHEL_244_MONOMER or MetaCyc_GHEL_394_MONOMER or MetaCyc_GHEL_1427_MONOMER | -
MNXR22341_i | diphosphate(3-) + AMP + 3-[(3aS,4S,7aS)-7a-methyl-1,5-dioxo-octahydro-1H-inden-4-yl]propanoyl-CoA ⇌ CoA + ATP + 9,17-dioxo-1,2,3,4,10,19-hexanorandrostan-5-oate | intracellular | 6.2.1.3 | MetaCyc_GHEL_3985_MONOMER or MetaCyc_GHEL_211_MONOMER or MetaCyc_GHEL_244_MONOMER or MetaCyc_GHEL_394_MONOMER or MetaCyc_GHEL_1427_MONOMER or MetaCyc_GHEL_336_MONOMER or MetaCyc_GHEL_1269_MONOMER or MetaCyc_GHEL_3389_MONOMER | -
MNXR62670_i | 2 H(+) + 3-oxocholest-4-en-26-oate + CoA + ATP ⇌ diphosphate(3-) + AMP + 3-oxocholest-4-en-26-oyl-CoA | intracellular | 6.2.1.3 | MetaCyc_GHEL_3985_MONOMER or MetaCyc_GHEL_211_MONOMER or MetaCyc_GHEL_244_MONOMER or MetaCyc_GHEL_394_MONOMER or MetaCyc_GHEL_1427_MONOMER or MetaCyc_GHEL_336_MONOMER or MetaCyc_GHEL_1269_MONOMER or MetaCyc_GHEL_3389_MONOMER | -
diphosphate phosphohydrolase | H(+) + 2 phosphate ⇌ diphosphate(3-) + H2O | intracellular | 3.6.1.1 | MetaCyc_GHEL_60_MONOMER or MetaCyc_GHEL_286_MONOMER or MetaCyc_GHEL_3369_MONOMER | -
GTP:GTP guanylyltransferase | 2 diphosphate(3-) + c-di-GMP(2-) ⇌ 2 GTP | intracellular | 2.7.7.65 | MetaCyc_GHEL_721_MONOMER or MetaCyc_GHEL_738_MONOMER or MetaCyc_GHEL_805_MONOMER or MetaCyc_GHEL_1438_MONOMER or MetaCyc_GHEL_2474_MONOMER or MetaCyc_GHEL_3388_MONOMER or MetaCyc_GHEL_3431_MONOMER | -
MNXR20434_i | ATP + a glutamine synthase ⇌ diphosphate(3-) + adenylyl-glutamine synthase | intracellular | 2.7.7.42 | MetaCyc_GHEL_2722_MONOMER | -
MNXR63392_i | Dimethylallyl diphosphate + 3-methyl-1-(2,4,6-trihydroxyphenyl)butan-1-one ⇌ H(+) + 4-prenylphlorisovalerophenone + diphosphate(3-) | intracellular | 2.5.1.- | MetaCyc_GHEL_3776_MONOMER | -
MNXR63391_i | diphosphate(3-) + diprenylphlorisovalerophenone ⇌ 4-prenylphlorisovalerophenone + Dimethylallyl diphosphate | intracellular | 2.5.1.- | MetaCyc_GHEL_3776_MONOMER | -
MNXR63394_i | diphosphate(3-) + diprenylphlorisobutyrophenone ⇌ 4-prenylphlorisobutyrophenone + Dimethylallyl diphosphate | intracellular | 2.5.1.- | MetaCyc_GHEL_3776_MONOMER | -
MNXR63935_i | Dimethylallyl diphosphate + polynucleotide ⇌ diphosphate(3-) + a tRNA containing N6-dimethylallyladenosine | intracellular | 2.5.1.75 | MetaCyc_GHEL_1487_MONOMER | -
MNXR37999_i | ribonucleoside diphosphate + a tRNA precursor with a 5' extension ⇌ a tRNA precursor with a 5' extension and a short 3' extension + phosphate | intracellular | 2.7.7.56 | MetaCyc_GHEL_1502_MONOMER or MetaCyc_GHEL_1083_MONOMER | -
MNXR24313_i | a polycistronic tRNA precursor ⇌ a tRNA precursor with a 5' extension and a short 3' extension + a polycistronic tRNA precursor | intracellular | 3.1.26.12 | MetaCyc_GHEL_275_MONOMER or MetaCyc_GHEL_779_MONOMER | -
MNXR24306_i | a polycistronic tRNA precursor ⇌ a polycistronic tRNA precursor + a tRNA precursor with a 5' extension and a long 3' trailer | intracellular | 3.1.26.12 | MetaCyc_GHEL_275_MONOMER or MetaCyc_GHEL_779_MONOMER | -
MNXR19200_i | beta-D-glucose + keto-D-fructose ⇌ D-glucono-1,5-lactone + D-glucitol | intracellular | 1.1.99.28 | MetaCyc_GHEL_3832_MONOMER | -
RXN-14033 | alpha-aminobutyric acid + H2O ⇌ 2-oxobutanoate + NH4(+) + 2 H(+) | intracellular | - | MetaCyc_GHEL_18_MONOMER | -
MNXR24226_i | H(+) + NH4(+) ⇌ NH4(+) | intracellular | - | - | -
MNXR49349_i | H2O + a [protein]-L-arginine ⇌ NH4(+) + a [protein]-L-citrulline | intracellular | 3.5.3.15 | MetaCyc_GHEL_2228_MONOMER | -
MNXR37222_i | 4 H(+) + H2O + 4 porphobilinogen(1-) ⇌ 4 H(+) + 4 NH4(+) + hydroxymethylbilane | intracellular | 2.5.1.61 | MetaCyc_GHEL_326_MONOMER | -
MNXR32575_i | H2O + uroporphyrinogen III(8-) ⇌ hydroxymethylbilane | intracellular | 4.2.1.75 | MetaCyc_GHEL_327_MONOMER | -
MNXR36124_i | S-alkyl-L-cysteine + glycine ⇌ a [Cys-Gly]-S-conjugate + H2O | intracellular | 3.4.11.2 | MetaCyc_GHEL_25_MONOMER | -
MNXR63160_i | H2O + 4-hydroxy-2-nonenal-[Cys-Gly] conjugate ⇌ glycine + 4-hydroxy-2-nonenal-[L-Cys] conjugate | intracellular | 3.4.11.2 | - | -
MNXR22800_i | 2 a biotinylated [BCCP monomer] ⇌ a biotinylated [BCCP dimer] | intracellular | - | - | -
MNXR62024_i | H(+) + isobutyryl-CoA + FAD ⇌ H(+) + FADH2 + methylacrylyl-CoA | intracellular | 1.3.8.- | MetaCyc_GHEL_2104_MONOMER | -
MNXR62029_i | H2O + methylacrylyl-CoA ⇌ 3-hydroxy-2-methylpropanoyl-CoA(4-) | intracellular | 4.2.1.17 | MetaCyc_GHEL_3682_MONOMER or MetaCyc_GHEL_4011_MONOMER or MetaCyc_GHEL_218_MONOMER or MetaCyc_GHEL_2105_MONOMER or MetaCyc_GHEL_3764_MONOMER or MetaCyc_GHEL_3981_MONOMER or MetaCyc_GHEL_3986_MONOMER or MetaCyc_GHEL_3987_MONOMER or MetaCyc_GHEL_149_MONOMER or MetaCyc_GHEL_397_MONOMER or MetaCyc_GHEL_1363_MONOMER or MetaCyc_GHEL_1414_MONOMER or MetaCyc_GHEL_2107_MONOMER or MetaCyc_GHEL_2473_MONOMER or MetaCyc_GHEL_2756_MONOMER | -
3-Hydroxy-2-methylpropanoyl-CoA hydrolase | H(+) + CoA + 3-hydroxy-2-isobutyrate ⇌ 3-hydroxy-2-methylpropanoyl-CoA(4-) + H2O | intracellular | 3.1.2.4 | MetaCyc_GHEL_2105_MONOMER | -
MNXR62026_i | (6S)-5,6,7,8-tetrahydrofolate + N-formylmethionyl-tRNA(fMet) ⇌ 10-formyltetrahydrofolate(2-) + L-methionyl-tRNA(fMet) | intracellular | 2.1.2.9 | MetaCyc_GHEL_2501_MONOMER or MetaCyc_GHEL_3539_MONOMER | -
RXN-13772 | L-glucono-1,5-lactone: C6H10O6 + H2O ⇌ L-gluconate: C6H11O7 + H(+) | intracellular | - | - | -
MNXR63885_i | phosphate + alpha-D-glucose ⇌ alpha-D-glucose 1-phosphate(2-) + alpha-D-glucose | intracellular | 2.4.1.1 | MetaCyc_GHEL_1095_MONOMER or MetaCyc_GHEL_2239_MONOMER | -
MNXR63373_i | alpha-D-glucose ⇌ starch | intracellular | 2.4.1.18 | MetaCyc_GHEL_2238_MONOMER | -
MNXR61970_i | alpha-D-glucose ⇌ glycogen | intracellular | 2.4.1.18 | MetaCyc_GHEL_2238_MONOMER | -
MNXR37145_i | alpha-maltotetraose + alpha-D-glucose 1-phosphate(2-) ⇌ glycogen + phosphate | intracellular | 2.4.1.1 | MetaCyc_GHEL_1095_MONOMER or MetaCyc_GHEL_2239_MONOMER | -
MNXR61973_i | limit dextrin + alpha-D-glucose 1-phosphate(2-) ⇌ glycogen + phosphate | intracellular | 2.4.1.1 | MetaCyc_GHEL_1095_MONOMER or MetaCyc_GHEL_2239_MONOMER | -
MNXR22897_i | glycogen ⇌ a glucosylated glycogenin | intracellular | 2.4.1.18 | MetaCyc_GHEL_2238_MONOMER | -
MNXR61972_i | ADP + alpha-D-glucose ⇌ ADP-D-glucose + alpha-D-glucose | intracellular | 2.4.1.21 | MetaCyc_GHEL_2236_MONOMER | -
MNXR14470_i | H2O + nigerose ⇌ 2 alpha-D-glucose | intracellular | 3.2.1.-, 3.2.1.20, 3.2.1.3 | MetaCyc_GHEL_4183_MONOMER | -
MNXR62020_i | H2O + alpha-D-glucose ⇌ alpha-D-glucose + alpha-D-glucose | intracellular | 3.2.1.20 | MetaCyc_GHEL_1152_MONOMER | -
MNXR14493_i | H2O + alpha-maltose ⇌ 2 alpha-D-glucose | intracellular | 3.2.1.107, 3.2.1.20, 3.2.1.22, 3.2.1.48, 3.2.1.84 | MetaCyc_GHEL_1152_MONOMER | -
MNXR37313_i | beta-D-glucose 1-phosphate(2-) ⇌ alpha-D-glucose 1-phosphate(2-) | intracellular | - | - | -
MNXR37629_i | a long-linear glucan + phosphate ⇌ a long-linear glucan + alpha-D-glucose 1-phosphate(2-) | intracellular | 2.4.1.1 | MetaCyc_GHEL_1095_MONOMER or MetaCyc_GHEL_2239_MONOMER | -
1,4-alpha-D-Glucan:orthophosphate alpha-D-glucosyltransferase | linear maltodextrin + phosphate ⇌ linear maltodextrin + alpha-D-glucose 1-phosphate(2-) | intracellular | 2.4.1.1 | MetaCyc_GHEL_1095_MONOMER or MetaCyc_GHEL_2239_MONOMER | -
MNXR37839_i | alpha-D-glucose 1-phosphate(2-) ⇌ a debranched limit dextrin + phosphate | intracellular | 2.4.1.1 | MetaCyc_GHEL_1095_MONOMER or MetaCyc_GHEL_2239_MONOMER | -
MNXR63884_i | H2O + limit dextrin ⇌ alpha-maltotetraose + a debranched limit dextrin | intracellular | 3.2.1.33 | MetaCyc_GHEL_2635_MONOMER | -
MNXR19762_i | beta-D-glucose + a debranched limit dextrin ⇌ a limit dextrin with short branches + H2O | intracellular | 3.2.1.33 | MetaCyc_GHEL_2635_MONOMER | -
MNXR63669_i | limit dextrin ⇌ a limit dextrin with short branches | intracellular | 2.4.1.25 | - | -
MNXR39737_i | alpha-maltotriose + alpha-D-glucose 1-phosphate(2-) ⇌ alpha-maltotetraose + phosphate | intracellular | 2.4.1.1 | MetaCyc_GHEL_1095_MONOMER or MetaCyc_GHEL_2239_MONOMER | -
MNXR37560_i | a linear malto-oligosaccharide + phosphate ⇌ a linear malto-oligosaccharide + alpha-D-glucose 1-phosphate(2-) | intracellular | 2.4.1.1 | MetaCyc_GHEL_1095_MONOMER or MetaCyc_GHEL_2239_MONOMER | -
D-Glucose-1-phosphate phosphohydrolase | H2O + alpha-D-glucose 1-phosphate(2-) ⇌ D-glucopyranose + phosphate | intracellular | 3.1.3.10 | - | -
MNXR63104_i | H2O + neolinustatin ⇌ beta-D-glucose + lotaustralin | intracellular | 3.2.1.21 | MetaCyc_GHEL_820_MONOMER or MetaCyc_GHEL_3817_MONOMER or MetaCyc_GHEL_3840_MONOMER or MetaCyc_GHEL_3841_MONOMER or MetaCyc_GHEL_3941_MONOMER or MetaCyc_GHEL_3942_MONOMER | -
MNXR49061_i | beta-D-glucose + a non glucosylated glucose acceptor ⇌ beta-D-glucoside + H2O | intracellular | 3.2.1.21 | MetaCyc_GHEL_820_MONOMER or MetaCyc_GHEL_3817_MONOMER or MetaCyc_GHEL_3840_MONOMER or MetaCyc_GHEL_3841_MONOMER or MetaCyc_GHEL_3941_MONOMER or MetaCyc_GHEL_3942_MONOMER | -
cellobiose glucohydrolase | 2 beta-D-glucose ⇌ beta-cellobiose + H2O | intracellular | 3.2.1.108, 3.2.1.21, 3.2.1.74 | MetaCyc_GHEL_820_MONOMER or MetaCyc_GHEL_3817_MONOMER or MetaCyc_GHEL_3840_MONOMER or MetaCyc_GHEL_3841_MONOMER or MetaCyc_GHEL_3941_MONOMER or MetaCyc_GHEL_3942_MONOMER | -
MNXR63103_i | H2O + linustatin ⇌ beta-D-glucose + linamarin | intracellular | 3.2.1.21 | MetaCyc_GHEL_820_MONOMER or MetaCyc_GHEL_3817_MONOMER or MetaCyc_GHEL_3840_MONOMER or MetaCyc_GHEL_3841_MONOMER or MetaCyc_GHEL_3941_MONOMER or MetaCyc_GHEL_3942_MONOMER | -
MNXR23025_i | H2O + cis-beta-D-glucosyl-2-hydroxycinnamate ⇌ beta-D-glucose + cis-2-coumarate | intracellular | 3.2.1.21 | MetaCyc_GHEL_820_MONOMER or MetaCyc_GHEL_3817_MONOMER or MetaCyc_GHEL_3840_MONOMER or MetaCyc_GHEL_3841_MONOMER or MetaCyc_GHEL_3941_MONOMER or MetaCyc_GHEL_3942_MONOMER | -
MNXR63102_i | H2O + (R)-4-hydroxymandelonitrile beta-D-glucoside ⇌ beta-D-glucose + hydrogen cyanide + 4-hydroxybenzaldehyde | intracellular | 3.2.1.21 | MetaCyc_GHEL_820_MONOMER or MetaCyc_GHEL_3817_MONOMER or MetaCyc_GHEL_3840_MONOMER or MetaCyc_GHEL_3841_MONOMER or MetaCyc_GHEL_3941_MONOMER or MetaCyc_GHEL_3942_MONOMER | -
MNXR19791_i | beta-D-glucose + a 1,4-β-D-glucan ⇌ a 1,4-β-D-glucan | intracellular | 3.2.1.74 | MetaCyc_GHEL_820_MONOMER | -
MNXR61688_i | H2O + alpha-D-glucosiduronic acid ⇌ H(+) + a primary alcohol + D-glucuronate | intracellular | 3.2.1.139 | MetaCyc_GHEL_3943_MONOMER | -
Carboxylic-ester hydrolase | H(+) + fatty acid anion + a primary alcohol ⇌ carboxylic ester + H2O | intracellular | 3.1.1.1 | MetaCyc_GHEL_3828_MONOMER | -
MNXR61965_i | keto-D-fructuronate ⇌ D-glucuronate | intracellular | 5.3.1.12 | MetaCyc_GHEL_3938_MONOMER | -
MNXR61487_i | a DNA containing 6-O-methylguanine + peptidyl-cysteine ⇌ DNA (without 6-O-methylguanine) + a protein-S-methyl-L-cysteine | intracellular | 2.1.1.63 | MetaCyc_GHEL_2075_MONOMER or MetaCyc_GHEL_2728_MONOMER | -
RXN-13908 | 10-formyltetrahydrofolate-4a-carbinolamine: C20H21N7O8 ⇌ q-10-formyldihydrofolate: C20H19N7O7 + H2O | intracellular | - | MetaCyc_GHEL_2813_MONOMER | -
Acyl phosphate phosphohydrolase | H(+) + fatty acid anion + phosphate ⇌ acyl monophosphate + H2O | intracellular | 3.6.1.7 | MetaCyc_GHEL_1708_MONOMER | -